# Histidine metabolism - Undibacterium sp. YM2
KEGG pathway uny00340
Organism: Undibacterium sp. YM2 (Prokaryotes > Bacteria > Betaproteobacteria > Undibacterium)
Derived from the reference map by orthology, which does not show that the pathway is active here.
Only part of this genome's gene assignments is listed here.
Class: Metabolism > Amino acid metabolism

Histidine biosynthesis, PRPP => histidine (module M00026, complete in this genome)
1. 5-Phospho-alpha-D-ribose 1-diphosphate <=> 1-(5-Phospho-D-ribosyl)-ATP. 1-(5-Phospho-D-ribosyl)-ATP + Diphosphate <=> ATP + 5-Phospho-alpha-D-ribose 1-diphosphate (R01071, EC 2.4.2.17). Catalysed by ATP phosphoribosyltransferase: hisG (UNDYM_4931); ATP phosphoribosyltransferase regulatory subunit: hisZ (UNDYM_2223).
2. 1-(5-Phospho-D-ribosyl)-ATP => Phosphoribosyl-AMP. 1-(5-Phospho-D-ribosyl)-ATP + H2O <=> Phosphoribosyl-AMP + Diphosphate (R04035, EC 3.6.1.31). Catalysed by phosphoribosyl-ATP pyrophosphohydrolase: hisE (UNDYM_4922).
3. Phosphoribosyl-AMP => 5-(5-Phospho-D-ribosylaminoformimino)-1-(5-phosphoribosyl)-imidazole-4-carboxamide. Phosphoribosyl-AMP + H2O <=> 5-(5-Phospho-D-ribosylaminoformimino)-1-(5-phosphoribosyl)-imidazole-4-carboxamide (R04037, EC 3.5.4.19). Catalysed by phosphoribosyl-AMP cyclohydrolase: hisI (UNDYM_4923).
4. 5-(5-Phospho-D-ribosylaminoformimino)-1-(5-phosphoribosyl)-imidazole-4-carboxamide <=> N-(5'-Phospho-D-1'-ribulosylformimino)-5-amino-1-(5''-phospho-D-ribosyl)-4-imidazolecarboxamide (R04640, EC 5.3.1.16). Catalysed by phosphoribosylformimino-5-aminoimidazole carboxamide ribotide isomerase: hisA (UNDYM_4925).
5. N-(5'-Phospho-D-1'-ribulosylformimino)-5-amino-1-(5''-phospho-D-ribosyl)-4-imidazolecarboxamide => D-erythro-1-(Imidazol-4-yl)glycerol 3-phosphate. N-(5'-Phospho-D-1'-ribulosylformimino)-5-amino-1-(5''-phospho-D-ribosyl)-4-imidazolecarboxamide + L-Glutamine <=> D-erythro-1-(Imidazol-4-yl)glycerol 3-phosphate + 1-(5'-Phosphoribosyl)-5-amino-4-imidazolecarboxamide + L-Glutamate (R04558, EC 4.3.2.10). Catalysed by imidazole glycerol-phosphate synthase subunit HisF: hisF (UNDYM_4924); imidazole glycerol-phosphate synthase subunit HisH: hisH (UNDYM_4926).
6. D-erythro-1-(Imidazol-4-yl)glycerol 3-phosphate => 3-(Imidazol-4-yl)-2-oxopropyl phosphate. D-erythro-1-(Imidazol-4-yl)glycerol 3-phosphate <=> 3-(Imidazol-4-yl)-2-oxopropyl phosphate + H2O (R03457, EC 4.2.1.19). Catalysed by imidazoleglycerol-phosphate dehydratase: hisB (UNDYM_4927).
7. 3-(Imidazol-4-yl)-2-oxopropyl phosphate <=> L-Histidinol phosphate. L-Histidinol phosphate + 2-Oxoglutarate <=> 3-(Imidazol-4-yl)-2-oxopropyl phosphate + L-Glutamate (R03243, EC 2.6.1.9). Catalysed by histidinol-phosphate aminotransferase: hisC1 (UNDYM_4928), hisC1 (UNDYM_5595).
8. L-Histidinol phosphate => L-Histidinol. Reaction R03013.
9. L-Histidinol => L-Histidinal. L-Histidinol + NAD+ <=> L-Histidinal + NADH + H+ (R03012, EC 1.1.1.23). Catalysed by histidinol dehydrogenase: hisD (UNDYM_4930).
10. L-Histidinal => L-Histidine. L-Histidinal + H2O + NAD+ <=> L-Histidine + NADH + H+ (R01163, EC 1.1.1.23). Catalysed by histidinol dehydrogenase: hisD.

Histidine degradation, histidine => N-formiminoglutamate => glutamate (module M00045, complete in this genome)
1. L-Histidine => Urocanate. L-Histidine <=> Urocanate + Ammonia (R01168, EC 4.3.1.3). Catalysed by histidine ammonia-lyase: hutH (UNDYM_1778).
2. Urocanate => 4-Imidazolone-5-propanoate. 4-Imidazolone-5-propanoate <=> Urocanate + H2O (R02914, EC 4.2.1.49). Catalysed by urocanate hydratase: hutU (UNDYM_1777).
3. 4-Imidazolone-5-propanoate => N-Formimino-L-glutamate. 4-Imidazolone-5-propanoate + H2O <=> N-Formimino-L-glutamate (R02288, EC 3.5.2.7). Catalysed by imidazolonepropionase: hutI (UNDYM_1780).
4. N-Formimino-L-glutamate => N-Formyl-L-glutamate. Reaction R02286.
5. N-Formyl-L-glutamate => L-Glutamate. N-Formyl-L-glutamate + H2O <=> Formate + L-Glutamate (R00525, EC 3.5.1.68). Catalysed by N-formylglutamate deformylase: hutG (UNDYM_0327).

Further reactions
* L-Glutamate + L-Cysteine => gamma-L-Glutamyl-L-cysteine. ATP + L-Glutamate + L-Cysteine <=> ADP + Orthophosphate + gamma-L-Glutamyl-L-cysteine (R00894, EC 6.3.2.2). Catalysed by glutamate---cysteine ligase: gshA (UNDYM_5281), gshA (UNDYM_5332).
* L-Histidine => Hercynine. L-Histidine + 3 S-Adenosyl-L-methionine + H+ <=> Hercynine + 3 S-Adenosyl-L-homocysteine (R01169, EC 2.1.1.44). Catalysed by L-histidine Nalpha-methyltransferase: UNDYM_5349.

Modules complete in this genome
* Histidine biosynthesis, PRPP => histidine (M00026)
* Histidine degradation, histidine => N-formiminoglutamate => glutamate (M00045)
